A KEGG organism pathway
Organism: Natrarchaeobaculum aegyptiacum (Prokaryotes > Archaea > Methanobacteriota > Natrarchaeobaculum)
Projected from a reference pathway through KEGG orthologs, so not all of it need apply to this organism.

## Reaction sequence 1 (genes listed for only part of it)
1. Palmitoyl-CoA => trans-Hexadec-2-enoyl-CoA. Palmitoyl-CoA + FAD <=> trans-Hexadec-2-enoyl-CoA + FADH2 (R01279, EC 1.3.8.7). Catalysed by acyl-CoA dehydrogenase: B1756_01625, B1756_11345, B1756_11445, B1756_13445, B1756_14145.
2. trans-Hexadec-2-enoyl-CoA <=> (S)-3-Hydroxyhexadecanoyl-CoA. Reaction R04738. No gene is listed for this step.
3. (S)-3-Hydroxyhexadecanoyl-CoA <=> 3-Oxopalmitoyl-CoA. Reaction R04737. No gene is listed for this step.
4. 3-Oxopalmitoyl-CoA <=> Tetradecanoyl-CoA + Acetyl-CoA. Tetradecanoyl-CoA + Acetyl-CoA <=> CoA + 3-Oxopalmitoyl-CoA (R03991, EC 2.3.1.16). Catalysed by acetyl-CoA acyltransferase: B1756_09100, B1756_12805, B1756_13610, B1756_14160.
5. Tetradecanoyl-CoA => trans-Tetradec-2-enoyl-CoA. Tetradecanoyl-CoA + FAD <=> trans-Tetradec-2-enoyl-CoA + FADH2 (R03990, EC 1.3.8.7). Catalysed by acyl-CoA dehydrogenase: B1756_01625, B1756_11345, B1756_11445, B1756_13445, B1756_14145.
6. trans-Tetradec-2-enoyl-CoA <=> (S)-3-Hydroxytetradecanoyl-CoA. Reaction R04740. No gene is listed for this step.
7. (S)-3-Hydroxytetradecanoyl-CoA <=> 3-Oxotetradecanoyl-CoA. Reaction R04739. No gene is listed for this step.
8. 3-Oxotetradecanoyl-CoA <=> Lauroyl-CoA + Acetyl-CoA. Lauroyl-CoA + Acetyl-CoA <=> CoA + 3-Oxotetradecanoyl-CoA (R03858, EC 2.3.1.16). Catalysed by acetyl-CoA acyltransferase: B1756_09100, B1756_12805, B1756_13610, B1756_14160.
9. Lauroyl-CoA => 2-trans-Dodecenoyl-CoA. Lauroyl-CoA + FAD <=> 2-trans-Dodecenoyl-CoA + FADH2 (R03857, EC 1.3.8.7). Catalysed by acyl-CoA dehydrogenase: B1756_01625, B1756_11345, B1756_11445, B1756_13445, B1756_14145.
10. 2-trans-Dodecenoyl-CoA <=> (S)-3-Hydroxydodecanoyl-CoA. Reaction R04170. No gene is listed for this step.
11. (S)-3-Hydroxydodecanoyl-CoA <=> 3-Oxododecanoyl-CoA. Reaction R04741. No gene is listed for this step.
12. 3-Oxododecanoyl-CoA <=> Decanoyl-CoA + Acetyl-CoA. Decanoyl-CoA + Acetyl-CoA <=> CoA + 3-Oxododecanoyl-CoA (R04742, EC 2.3.1.16). Catalysed by acetyl-CoA acyltransferase: B1756_09100, B1756_12805, B1756_13610, B1756_14160.
13. Decanoyl-CoA => trans-Dec-2-enoyl-CoA. Decanoyl-CoA + FAD <=> trans-Dec-2-enoyl-CoA + FADH2 (R04754, EC 1.3.8.7). Catalysed by acyl-CoA dehydrogenase: B1756_01625, B1756_11345, B1756_11445, B1756_13445, B1756_14145.
14. trans-Dec-2-enoyl-CoA <=> (S)-Hydroxydecanoyl-CoA. Reaction R04744. No gene is listed for this step.
15. (S)-Hydroxydecanoyl-CoA <=> 3-Oxodecanoyl-CoA. Reaction R04743. No gene is listed for this step.
16. 3-Oxodecanoyl-CoA <=> Octanoyl-CoA + Acetyl-CoA. Octanoyl-CoA + Acetyl-CoA <=> CoA + 3-Oxodecanoyl-CoA (R03778, EC 2.3.1.16). Catalysed by acetyl-CoA acyltransferase: B1756_09100, B1756_12805, B1756_13610, B1756_14160.
17. Octanoyl-CoA => trans-Oct-2-enoyl-CoA. Octanoyl-CoA + FAD <=> trans-Oct-2-enoyl-CoA + FADH2 (R03777, EC 1.3.8.7). Catalysed by acyl-CoA dehydrogenase: B1756_01625, B1756_11345, B1756_11445, B1756_13445, B1756_14145.
18. trans-Oct-2-enoyl-CoA <=> (S)-3-Hydroxyoctanoyl-CoA. Reaction R04746. No gene is listed for this step.
19. (S)-3-Hydroxyoctanoyl-CoA <=> 3-Oxooctanoyl-CoA. Reaction R04745. No gene is listed for this step.
20. 3-Oxooctanoyl-CoA <=> Hexanoyl-CoA + Acetyl-CoA. Hexanoyl-CoA + Acetyl-CoA <=> CoA + 3-Oxooctanoyl-CoA (R04747, EC 2.3.1.16). Catalysed by acetyl-CoA acyltransferase: B1756_09100, B1756_12805, B1756_13610, B1756_14160.
21. Hexanoyl-CoA => trans-Hex-2-enoyl-CoA. Hexanoyl-CoA + FAD <=> trans-Hex-2-enoyl-CoA + FADH2 (R04751, EC 1.3.8.7). Catalysed by acyl-CoA dehydrogenase: B1756_01625, B1756_11345, B1756_11445, B1756_13445, B1756_14145.
22. trans-Hex-2-enoyl-CoA <=> (S)-Hydroxyhexanoyl-CoA. Reaction R04749. No gene is listed for this step.
23. (S)-Hydroxyhexanoyl-CoA <=> 3-Oxohexanoyl-CoA. Reaction R04748. No gene is listed for this step.
24. 3-Oxohexanoyl-CoA <=> Butanoyl-CoA + Acetyl-CoA. Acetyl-CoA + Butanoyl-CoA <=> CoA + 3-Oxohexanoyl-CoA (R01177, EC 2.3.1.16, 2.3.1.9). Catalysed by acetyl-CoA C-acetyltransferase: B1756_01545, B1756_02065, B1756_02365, B1756_12900, B1756_15495, B1756_16105; acetyl-CoA acyltransferase: B1756_09100, B1756_12805, B1756_13610, B1756_14160.
25. Butanoyl-CoA <=> Crotonoyl-CoA. Butanoyl-CoA + FAD <=> FADH2 + Crotonoyl-CoA (R01175, EC 1.3.8.7). Catalysed by acyl-CoA dehydrogenase: B1756_01625, B1756_11345, B1756_11445, B1756_13445, B1756_14145.
26. Crotonoyl-CoA <=> (S)-3-Hydroxybutanoyl-CoA. Reaction R03026. No gene is listed for this step.
27. (S)-3-Hydroxybutanoyl-CoA <=> Acetoacetyl-CoA. Reaction R01975. No gene is listed for this step.
28. Acetoacetyl-CoA <=> Acetyl-CoA. 2 Acetyl-CoA <=> CoA + Acetoacetyl-CoA (R00238, EC 2.3.1.16, 2.3.1.9). Catalysed by acetyl-CoA C-acetyltransferase: B1756_01545, B1756_02065, B1756_02365, B1756_12900, B1756_15495, B1756_16105; acetyl-CoA acyltransferase: B1756_09100, B1756_12805, B1756_13610, B1756_14160.

## Further reactions
Acetoacetyl-[acp] => (3R)-3-Hydroxybutanoyl-[acyl-carrier protein]. (3R)-3-Hydroxybutanoyl-[acyl-carrier protein] + NADP+ <=> Acetoacetyl-[acp] + NADPH + H+ (R04533, EC 1.1.1.100). Catalysed by 3-oxoacyl-[acyl-carrier protein] reductase: B1756_00735, B1756_01255, B1756_10385, B1756_11425, B1756_16775, B1756_17650, B1756_18080.
3-Oxohexanoyl-[acp] => (3R)-3-Hydroxyhexanoyl-[acyl-carrier protein]. (3R)-3-Hydroxyhexanoyl-[acyl-carrier protein] + NADP+ <=> 3-Oxohexanoyl-[acp] + NADPH + H+ (R04953, EC 1.1.1.100). Catalysed by 3-oxoacyl-[acyl-carrier protein] reductase: B1756_00735, B1756_01255, B1756_10385, B1756_11425, B1756_16775, B1756_17650, B1756_18080.
3-Oxooctanoyl-[acp] => (3R)-3-Hydroxyoctanoyl-[acyl-carrier protein]. (3R)-3-Hydroxyoctanoyl-[acyl-carrier protein] + NADP+ <=> 3-Oxooctanoyl-[acp] + NADPH + H+ (R04536, EC 1.1.1.100). Catalysed by 3-oxoacyl-[acyl-carrier protein] reductase: B1756_00735, B1756_01255, B1756_10385, B1756_11425, B1756_16775, B1756_17650, B1756_18080.
3-Oxodecanoyl-[acp] => (3R)-3-Hydroxydecanoyl-[acyl-carrier protein]. (3R)-3-Hydroxydecanoyl-[acyl-carrier protein] + NADP+ <=> 3-Oxodecanoyl-[acp] + NADPH (R04534, EC 1.1.1.100). Catalysed by 3-oxoacyl-[acyl-carrier protein] reductase: B1756_00735, B1756_01255, B1756_10385, B1756_11425, B1756_16775, B1756_17650, B1756_18080.
3-Oxododecanoyl-[acp] => (3R)-3-Hydroxydodecanoyl-[acyl-carrier protein]. (3R)-3-Hydroxydodecanoyl-[acyl-carrier protein] + NADP+ <=> 3-Oxododecanoyl-[acp] + NADPH + H+ (R04964, EC 1.1.1.100). Catalysed by 3-oxoacyl-[acyl-carrier protein] reductase: B1756_00735, B1756_01255, B1756_10385, B1756_11425, B1756_16775, B1756_17650, B1756_18080.
3-Oxotetradecanoyl-[acp] => (3R)-3-Hydroxytetradecanoyl-[acyl-carrier protein]. (3R)-3-Hydroxytetradecanoyl-[acyl-carrier protein] + NADP+ <=> 3-Oxotetradecanoyl-[acp] + NADPH + H+ (R04566, EC 1.1.1.100). Catalysed by 3-oxoacyl-[acyl-carrier protein] reductase: B1756_00735, B1756_01255, B1756_10385, B1756_11425, B1756_16775, B1756_17650, B1756_18080.
3-Oxohexadecanoyl-[acp] => (3R)-3-Hydroxypalmitoyl-[acyl-carrier protein]. (3R)-3-Hydroxypalmitoyl-[acyl-carrier protein] + NADP+ <=> 3-Oxohexadecanoyl-[acp] + NADPH + H+ (R04543, EC 1.1.1.100). Catalysed by 3-oxoacyl-[acyl-carrier protein] reductase: B1756_00735, B1756_01255, B1756_10385, B1756_11425, B1756_16775, B1756_17650, B1756_18080.
Acetyl-CoA => Malonyl-CoA. ATP + Acetyl-CoA + HCO3- <=> ADP + Orthophosphate + Malonyl-CoA (R00742, EC 6.4.1.2). Catalysed by acetyl-CoA/propionyl-CoA/long-chain acyl-CoA carboxylase, biotin carboxylase, biotin carboxyl carrier protein: B1756_00350.
Hexadecanoic acid => Palmitoyl-CoA. ATP + Hexadecanoic acid + CoA <=> AMP + Palmitoyl-CoA + Diphosphate (R01280, EC 6.2.1.3). Catalysed by long-chain-fatty-acid---CoA ligase: B1756_09115, B1756_09120, B1756_11340, B1756_11365, B1756_12815, B1756_13475, B1756_16235, B1756_17530.
3-Oxostearoyl-[acp] => (3R)-3-Hydroxyoctadecanoyl-[acyl-carrier protein]. 3-Oxostearoyl-[acp] + NADPH + H+ <=> (3R)-3-Hydroxyoctadecanoyl-[acyl-carrier protein] + NADP+ (R07763, EC 1.1.1.100). Catalysed by 3-oxoacyl-[acyl-carrier protein] reductase: B1756_00735, B1756_01255, B1756_10385, B1756_11425, B1756_16775, B1756_17650, B1756_18080.

This pathway is Fatty acid metabolism - Natrarchaeobaculum aegyptiacum.
KEGG pathway naj01212
Class: Pathway map

## Modules complete in this genome
beta-Oxidation, acyl-CoA synthesis (M00086)
